One subsystem of KBase model GCF_000155735.2, a genome-scale metabolic model of Octadecabacter arcticus 238: 13 reactions and 15 genes.
The model file names no subsystems; reactions are grouped by the subsystem or pathway that their identifiers have in BiGG, VMH, KEGG or MetaCyc, so a group may be only a fragment of its pathway.

reaction | equation | compartment | EC | gene rule | PMID
acetyl-CoA:L-serine O-acetyltransferase | Acetyl-CoA + L-Serine → CoA + O-Acetyl-L-serine | cytosol | 2.3.1.30 | OA238_RS06020 | -
O3-acetyl-L-serine:hydrogen-sulfide 2-amino-2-carboxyethyltransferase | H2S + O-Acetyl-L-serine → Acetate + L-Cysteine | cytosol | 2.5.1.47, 2.5.1.65 | OA238_RS11160 | -
S-methyl-5'-thioadenosine:phosphate S-methyl-5-thio-alpha-D-ribosyl-transferase | Phosphate + 5-Methylthioadenosine ⇌ Adenine + methylthioribose-1-phosphate | cytosol | 2.4.2.28 | OA238_RS17285 | -
5-Methylthio-5-deoxy-D-ribose-1-phosphate ketol-isomerase | methylthioribose-1-phosphate ⇌ methylthioribulose-1-phosphate | cytosol | 5.3.1.23 | OA238_RS02035 | -
O-acetyl-L-homoserine:hydrogen sulfide S-(3-amino-3-carboxypropyl)transferase | H2S + O-Acetyl-L-homoserine → Acetate + Homocysteine | cytosol | 2.5.1.49, 4.2.99.10 | OA238_RS04100 and OA238_RS14930 and OA238_RS04050 and OA238_RS10595 and OA238_RS07295 | -
S-Adenosyl-L-methionine:L-homocysteine S-methyltransferase | S-Adenosyl-L-methionine + Homocysteine → S-Adenosyl-homocysteine + L-Methionine + H+ | cytosol | 2.1.1.10 | OA238_RS19335 and OA238_RS22500 | -
S-Adenosyl-L-homocysteine hydrolase | H2O + S-Adenosyl-homocysteine ⇌ Homocysteine + Adenosine | cytosol | 3.3.1.1 | OA238_RS23075 | -
5-Methyltetrahydrofolate:L-homocysteine S-methyltransferase | Homocysteine + 5-Methyltetrahydrofolate → L-Methionine + Tetrahydrofolate | cytosol | 2.1.1.13 | - | -
ATP:L-methionine S-adenosyltransferase | H2O + ATP + L-Methionine → Phosphate + PPi + S-Adenosyl-L-methionine + H+ | cytosol | 2.5.1.6 | OA238_RS16710 | -
L-methionine:oxidized-thioredoxin S-oxidoreductase | H2O + L-Methionine + trdox ⇌ L-Methionine S-oxide + trdrd | cytosol | 1.8.4.13, 1.8.4.14 | OA238_RS26795 | -
O-acetyl-L-homoserine acetate-lyase (L-homocysteine forming) | H2S2O3 + O-Acetyl-L-homoserine + trdrd → Acetate + H+ + Sulfite + Homocysteine + trdox | cytosol | - | OA238_RS04100 and OA238_RS14930 and OA238_RS04050 and OA238_RS10595 and OA238_RS07295 | -
Succinyl-CoA:L-homoserine O-succinyltransferase | Succinyl-CoA + L-Homoserine → CoA + O-Succinyl-L-homoserine | cytosol | 2.3.1.46 | OA238_RS10385 | -
O4-succinyl-L-homoserine:hydrogen sulfide S-(3-amino-3-carboxypropyl)transferase | H2S + O-Succinyl-L-homoserine → Succinate + Homocysteine | cytosol | 2.5.1.-, 2.5.1.48 | OA238_RS04050 and OA238_RS07295 and OA238_RS04100 | -

Genes: OA238_RS06020, OA238_RS19335, OA238_RS22500, OA238_RS11160, OA238_RS02035, OA238_RS17285, OA238_RS04050, OA238_RS07295, OA238_RS04100, OA238_RS14930, OA238_RS10595, OA238_RS16710, OA238_RS26795, OA238_RS23075, OA238_RS10385

Subsystem: Cysteine and methionine metabolism